One subsystem of KBase model GCF_001586255.1, a genome-scale metabolic model of Zhongshania aliphaticivorans: 20 reactions and 54 genes.
The model file names no subsystems; reactions are grouped by the subsystem or pathway that their identifiers have in BiGG, VMH, KEGG or MetaCyc, so a group may be only a fragment of its pathway.

- ATP + H2CO3 + Holo-[carboxylase] <=> ADP + Phosphate + H+ + Carboxybiotin-carboxyl-carrier protein in the cytosol. biotin-carboxyl-carrier-protein:carbon-dioxide ligase (ADP-forming) (EC 6.3.4.14), encoded by accB and AZF00_RS01750 and accC. KEGG R04385.
- CoA + H+ + hexadecanoyl-acp <=> Palmitoyl-CoA + ACP in the cytosol. [Acyl-carrier-protein] acetyltransferase, encoded by fabD.
- H+ + Malonyl-CoA + ACP <=> CoA + Malonyl-acyl-carrierprotein- in the cytosol. Malonyl-CoA:[acyl-carrier-protein] S-malonyltransferase (EC 2.3.1.39, 2.3.1.85, 2.3.1.86), encoded by fabD. KEGG R01626.
- Butyryl-ACP + Malonyl-acyl-carrierprotein- => CO2 + 3-Oxohexanoyl-[acp] + ACP in the cytosol. butyryl-[acyl-carrier protein]:malonyl-[acyl-carrier-protein] C-acyltransferase (decarboxylating) (EC 2.3.1.179, 2.3.1.180, 2.3.1.41), encoded by (AZF00_RS06700 and fabF and AZF00_RS00575 and AZF00_RS06795) or fabB. KEGG R04952.
- NADP + D-3-Hydroxyhexanoyl-[acp] <=> NADPH + 3-Oxohexanoyl-[acp] in the cytosol. (3R)-3-Hydroxyhexanoyl-[acyl-carrier-protein]:NADP+ oxidoreductase (EC 1.1.1.100, 2.3.1.85, 2.3.1.86), encoded by AZF00_RS16660 and AZF00_RS12060 and AZF00_RS14015 and AZF00_RS11260 and AZF00_RS05330 and AZF00_RS12915 and fabG and AZF00_RS13235 and AZF00_RS12845 and AZF00_RS11410 and AZF00_RS02610 and AZF00_RS06245 and AZF00_RS13560 and AZF00_RS11440 and AZF00_RS14010 and AZF00_RS17850 and AZF00_RS03990 and AZF00_RS02525 and AZF00_RS03850 and AZF00_RS01770 and AZF00_RS13190 and AZF00_RS04075 and AZF00_RS07095 and AZF00_RS10805 and AZF00_RS09860 and AZF00_RS07065 and AZF00_RS12930 and AZF00_RS12865. KEGG R04953.
- Acetyl-CoA + ACP <=> CoA + Acetyl-ACP in the cytosol. acetyl-CoA:[acyl-carrier-protein] S-acetyltransferase (EC 2.3.1.179, 2.3.1.180, 2.3.1.38), encoded by AZF00_RS06700 and fabF and AZF00_RS00575 and AZF00_RS06795. KEGG R01624.
- Malonyl-acyl-carrierprotein- + Acetyl-ACP => CO2 + Acetoacetyl-ACP + ACP in the cytosol. Acyl-[acyl-carrier-protein]:malonyl-[acyl-carrier-protein] C-acyltransferase (decarboxylating) (EC 2.3.1.179, 2.3.1.180, 2.3.1.41), encoded by (AZF00_RS06700 and fabF and AZF00_RS00575 and AZF00_RS06795) or fabB. KEGG R04355.
- NADP + (R)-3-Hydroxybutanoyl-[acyl-carrier protein] <=> NADPH + Acetoacetyl-ACP in the cytosol. (3R)-3-Hydroxybutanoyl-[acyl-carrier protein]:NADP+ oxidoreductase (EC 1.1.1.100, 2.3.1.85, 2.3.1.86), encoded by AZF00_RS16660 and AZF00_RS12060 and AZF00_RS14015 and AZF00_RS11260 and AZF00_RS05330 and AZF00_RS12915 and fabG and AZF00_RS13235 and AZF00_RS12845 and AZF00_RS11410 and AZF00_RS02610 and AZF00_RS06245 and AZF00_RS13560 and AZF00_RS11440 and AZF00_RS14010 and AZF00_RS17850 and AZF00_RS03990 and AZF00_RS02525 and AZF00_RS03850 and AZF00_RS01770 and AZF00_RS13190 and AZF00_RS04075 and AZF00_RS07095 and AZF00_RS10805 and AZF00_RS09860 and AZF00_RS07065 and AZF00_RS12930 and AZF00_RS12865. KEGG R04533.
- H+ + Hexanoyl-ACP + Malonyl-acyl-carrierprotein- => CO2 + 3-oxooctanoyl-acp + ACP in the cytosol. hexanoyl-[acyl-carrier protein]:malonyl-[acyl-carrier-protein] C-acyltransferase (decarboxylating) (EC 2.3.1.179, 2.3.1.180, 2.3.1.41), encoded by (AZF00_RS00575 and fabF and AZF00_RS06700 and AZF00_RS06795) or fabB. KEGG R04957.
- NADP + (R)-3-Hydroxyoctanoyl-[acyl-carrier protein] <=> NADPH + H+ + 3-oxooctanoyl-acp in the cytosol. (3R)-3-Hydroxyoctanoyl-[acyl-carrier-protein]:NADP+ oxidoreductase (EC 1.1.1.100, 2.3.1.85, 2.3.1.86), encoded by AZF00_RS16660 and AZF00_RS12060 and AZF00_RS14015 and AZF00_RS11260 and AZF00_RS05330 and AZF00_RS12915 and fabG and AZF00_RS13235 and AZF00_RS12845 and AZF00_RS11410 and AZF00_RS02610 and AZF00_RS06245 and AZF00_RS13560 and AZF00_RS11440 and AZF00_RS14010 and AZF00_RS17850 and AZF00_RS03990 and AZF00_RS03850 and AZF00_RS02525 and AZF00_RS01770 and AZF00_RS13190 and AZF00_RS04075 and AZF00_RS07095 and AZF00_RS10805 and AZF00_RS09860 and AZF00_RS07065 and AZF00_RS12930 and AZF00_RS12865. KEGG R04536.
- Decanoyl-ACP + Malonyl-acyl-carrierprotein- => CO2 + 3-oxododecanoyl-acp + ACP in the cytosol. Decanoyl-[acyl-carrier protein]:malonyl-[acyl-carrier-protein] C-acyltransferase (decarboxylating) (EC 2.3.1.179, 2.3.1.180, 2.3.1.41), encoded by (AZF00_RS00575 and fabF and AZF00_RS06700 and AZF00_RS06795) or fabB. KEGG R04963.
- NADP + D-3-Hydroxydodecanoyl-[acp] <=> NADPH + 3-oxododecanoyl-acp in the cytosol. (3R)-3-Hydroxydodecanoyl-[acyl-carrier-protein]:NADP+ oxidoreductase (EC 1.1.1.100, 2.3.1.85, 2.3.1.86), encoded by AZF00_RS16660 and AZF00_RS12060 and AZF00_RS14015 and AZF00_RS11260 and AZF00_RS05330 and AZF00_RS12915 and fabG and AZF00_RS13235 and AZF00_RS12845 and AZF00_RS11410 and AZF00_RS02610 and AZF00_RS06245 and AZF00_RS13560 and AZF00_RS11440 and AZF00_RS14010 and AZF00_RS17850 and AZF00_RS03990 and AZF00_RS02525 and AZF00_RS03850 and AZF00_RS01770 and AZF00_RS13190 and AZF00_RS04075 and AZF00_RS07095 and AZF00_RS10805 and AZF00_RS09860 and AZF00_RS07065 and AZF00_RS12930 and AZF00_RS12865. KEGG R04964.
- Dodecanoyl-ACP + Malonyl-acyl-carrierprotein- => CO2 + 3-oxotetradecanoyl-acp + ACP in the cytosol. dodecanoyl-[acyl-carrier-protein]:malonyl-[acyl-carrier-protein] C-acyltransferase (decarboxylating) (EC 2.3.1.179, 2.3.1.180, 2.3.1.41), encoded by (AZF00_RS00575 and fabF and AZF00_RS06700 and AZF00_RS06795) or fabB. KEGG R04726.
- NADP + HMA <=> NADPH + 3-oxotetradecanoyl-acp in the cytosol. (3R)-3-Hydroxytetradecanoyl-[acyl-carrier-protein]:NADP+ oxidoreductase (EC 1.1.1.100, 2.3.1.85, 2.3.1.86), encoded by AZF00_RS16660 and AZF00_RS12060 and AZF00_RS14015 and AZF00_RS11260 and AZF00_RS05330 and AZF00_RS12915 and fabG and AZF00_RS13235 and AZF00_RS12845 and AZF00_RS11410 and AZF00_RS02610 and AZF00_RS06245 and AZF00_RS13560 and AZF00_RS11440 and AZF00_RS14010 and AZF00_RS17850 and AZF00_RS03990 and AZF00_RS02525 and AZF00_RS03850 and AZF00_RS01770 and AZF00_RS13190 and AZF00_RS04075 and AZF00_RS07095 and AZF00_RS10805 and AZF00_RS09860 and AZF00_RS07065 and AZF00_RS12930 and AZF00_RS12865. KEGG R04566.
- Myristoyl-ACP + Malonyl-acyl-carrierprotein- => CO2 + 3-oxohexadecanoyl-acp + ACP in the cytosol. Tetradecanoyl-[acyl-carrier protein]:malonyl-[acyl-carrier-protein] C-acyltransferase (decarboxylating) (EC 2.3.1.179, 2.3.1.180, 2.3.1.41), encoded by (AZF00_RS06700 and fabF and AZF00_RS00575 and AZF00_RS06795) or fabB. KEGG R04968.
- NADP + R-3-hydroxypalmitoyl-acyl-carrierprotein- <=> NADPH + 3-oxohexadecanoyl-acp in the cytosol. (3R)-3-Hydroxypalmitoyl-[acyl-carrier-protein]:NADP+ oxidoreductase (EC 1.1.1.100, 2.3.1.85, 2.3.1.86), encoded by AZF00_RS16660 and AZF00_RS12060 and AZF00_RS14015 and AZF00_RS11260 and AZF00_RS05330 and AZF00_RS12915 and fabG and AZF00_RS13235 and AZF00_RS12845 and AZF00_RS11410 and AZF00_RS02610 and AZF00_RS06245 and AZF00_RS13560 and AZF00_RS11440 and AZF00_RS14010 and AZF00_RS17850 and AZF00_RS03990 and AZF00_RS02525 and AZF00_RS03850 and AZF00_RS01770 and AZF00_RS13190 and AZF00_RS04075 and AZF00_RS07095 and AZF00_RS10805 and AZF00_RS09860 and AZF00_RS07065 and AZF00_RS12930 and AZF00_RS12865. KEGG R04543.
- Octanoyl-ACP + Malonyl-acyl-carrierprotein- => CO2 + 3-oxodecanoyl-acp + ACP in the cytosol. Octanoyl-[acyl-carrier protein]:malonyl-[acyl-carrier-protein] C-acyltransferase (decarboxylating) (EC 2.3.1.179, 2.3.1.180, 2.3.1.41), encoded by (AZF00_RS00575 and fabF and AZF00_RS06700 and AZF00_RS06795) or fabB. KEGG R04960.
- NADP + (R)-3-Hydroxydecanoyl-[acyl-carrier protein] <=> NADPH + H+ + 3-oxodecanoyl-acp in the cytosol. (3R)-3-Hydroxydecanoyl-[acyl-carrier-protein]:NADP+ oxidoreductase (EC 1.1.1.100, 2.3.1.85, 2.3.1.86), encoded by AZF00_RS16660 and AZF00_RS12060 and AZF00_RS14015 and AZF00_RS11260 and AZF00_RS05330 and AZF00_RS12915 and fabG and AZF00_RS13235 and AZF00_RS12845 and AZF00_RS11410 and AZF00_RS02610 and AZF00_RS06245 and AZF00_RS13560 and AZF00_RS11440 and AZF00_RS14010 and AZF00_RS17850 and AZF00_RS03990 and AZF00_RS02525 and AZF00_RS03850 and AZF00_RS01770 and AZF00_RS13190 and AZF00_RS04075 and AZF00_RS07095 and AZF00_RS10805 and AZF00_RS09860 and AZF00_RS07065 and AZF00_RS12930 and AZF00_RS12865. KEGG R04534.
- ATP + CoA + hexadecenoate => PPi + AMP + Hexadecenoyl-CoA in the cytosol. fatty-acid--CoA ligase (hexadecenoate), peroxisomal, encoded by AZF00_RS03725 and AZF00_RS08075 and AZF00_RS05245 and AZF00_RS06130 and AZF00_RS18115 and AZF00_RS07610 and AZF00_RS17455 and AZF00_RS03980 and AZF00_RS18065 and AZF00_RS12710 and AZF00_RS11310 and AZF00_RS01725 and AZF00_RS12790 and AZF00_RS12285 and AZF00_RS16165 and AZF00_RS02600.
- ATP + CoA + Palmitate => PPi + AMP + H+ + Palmitoyl-CoA in the cytosol. Palmitate:CoA ligase (AMP-forming) (EC 6.2.1.3), encoded by (AZF00_RS12285 and AZF00_RS03725 and AZF00_RS08075 and AZF00_RS06130 and AZF00_RS05245 and AZF00_RS18115 and AZF00_RS07610 and AZF00_RS03980 and AZF00_RS18065 and AZF00_RS12710 and AZF00_RS11310 and AZF00_RS01725 and AZF00_RS12790 and AZF00_RS17455 and AZF00_RS16165 and AZF00_RS02600) or AZF00_RS14050. KEGG R01280.

Genes: AZF00_RS06700, fabF, AZF00_RS00575, AZF00_RS06795, fabB, accB, AZF00_RS01750, accC, fabD, AZF00_RS16660, AZF00_RS12060, AZF00_RS14015, AZF00_RS11260, AZF00_RS05330, AZF00_RS12915, fabG, AZF00_RS13235, AZF00_RS12845, AZF00_RS11410, AZF00_RS02610, AZF00_RS06245, AZF00_RS13560, AZF00_RS11440, AZF00_RS14010, AZF00_RS17850, AZF00_RS03990, AZF00_RS02525, AZF00_RS03850, AZF00_RS01770, AZF00_RS13190, AZF00_RS04075, AZF00_RS07095, AZF00_RS10805, AZF00_RS09860, AZF00_RS07065, AZF00_RS12930, AZF00_RS12865, AZF00_RS03725, AZF00_RS08075, AZF00_RS05245, AZF00_RS06130, AZF00_RS18115, AZF00_RS07610, AZF00_RS17455, AZF00_RS03980, AZF00_RS18065, AZF00_RS12710, AZF00_RS11310, AZF00_RS01725, AZF00_RS12790, AZF00_RS12285, AZF00_RS16165, AZF00_RS02600, AZF00_RS14050

Subsystem: Fatty acid biosynthesis